Rectum.out.p_ctg.gfa.seq.fa.len.circular.fa.058 (ParkinsonLab/ChickenGIT_modeling): cis-vaccenate biosynthesis
Organism: an organism or community that the file does not name
40 reactions and 8 genes.

1. Dodecanoyl-[acyl-carrier protein]:malonyl-CoA C-acyltransferase(decarboxylating, oxoacyl- and enoyl-reducing), EC 1.3.1.9
   H+ + NADH + (2E)-Dodecenoyl-[acp] => NAD + Dodecanoyl-ACP  (cytosol)
   Genes: Rectum_out_p_ctg_gfa_seq_fa_len_circular_1053901_1053161 or Rectum_out_p_ctg_gfa_seq_fa_len_circular_1344835_1343465 or Rectum_out_p_ctg_gfa_seq_fa_len_circular_1597176_1595632 or Rectum_out_p_ctg_gfa_seq_fa_len_circular_588327_589973 or Rectum_out_p_ctg_gfa_seq_fa_len_circular_966017_965253
   KEGG R04724; MetaNetX MNXR109080

2. dodecanoyl-[acyl-carrier-protein]:malonyl-[acyl-carrier-protein] C-acyltransferase (decarboxylating), EC 2.3.1.179, 2.3.1.41
   H+ + Dodecanoyl-ACP + Malonyl-acyl-carrierprotein- => CO2 + 3-oxotetradecanoyl-acp + ACP  (cytosol)
   Genes: Rectum_out_p_ctg_gfa_seq_fa_len_circular_1053119_1051896 or Rectum_out_p_ctg_gfa_seq_fa_len_circular_1053901_1053161 or Rectum_out_p_ctg_gfa_seq_fa_len_circular_1055771_1054851 or Rectum_out_p_ctg_gfa_seq_fa_len_circular_1344835_1343465 or Rectum_out_p_ctg_gfa_seq_fa_len_circular_1597176_1595632 or Rectum_out_p_ctg_gfa_seq_fa_len_circular_588327_589973
   KEGG R04726; MetaNetX MNXR109082

3. Dodecanoyl-[acyl-carrier-protein] hydrolase, EC 3.1.2.21
   H2O + Dodecanoyl-ACP => H+ + ACP + ddca  (cytosol)
   Genes: Rectum_out_p_ctg_gfa_seq_fa_len_circular_705339_707543
   KEGG R04014; MetaNetX MNXR108591

4. (3R)-3-Hydroxybutanoyl-[acyl-carrier-protein] hydro-lyase, EC 4.2.1.59, 4.2.1.58, 4.2.1.60, 4.2.1.61
   (R)-3-Hydroxybutanoyl-[acyl-carrier protein] => H2O + But-2-enoyl-[acyl-carrier protein]  (cytosol)
   KEGG R04428; MetaNetX MNXR94886

5. Butyryl-[acyl-carrier protein]:malonyl-CoA C-acyltransferase(decarboxylating, oxoacyl- and enoyl-reducing), EC 1.3.1.9
   H+ + NADH + But-2-enoyl-[acyl-carrier protein] => NAD + Butyryl-ACP  (cytosol)
   Genes: Rectum_out_p_ctg_gfa_seq_fa_len_circular_1053901_1053161 or Rectum_out_p_ctg_gfa_seq_fa_len_circular_1344835_1343465 or Rectum_out_p_ctg_gfa_seq_fa_len_circular_1597176_1595632 or Rectum_out_p_ctg_gfa_seq_fa_len_circular_588327_589973 or Rectum_out_p_ctg_gfa_seq_fa_len_circular_966017_965253
   KEGG R04429; MetaNetX MNXR108883

6. butyryl-[acyl-carrier protein]:malonyl-[acyl-carrier-protein] C-acyltransferase (decarboxylating), EC 2.3.1.179, 2.3.1.41
   H+ + Butyryl-ACP + Malonyl-acyl-carrierprotein- => CO2 + 3-Oxohexanoyl-[acp] + ACP  (cytosol)
   Genes: Rectum_out_p_ctg_gfa_seq_fa_len_circular_1053119_1051896 or Rectum_out_p_ctg_gfa_seq_fa_len_circular_1053901_1053161 or Rectum_out_p_ctg_gfa_seq_fa_len_circular_1055771_1054851 or Rectum_out_p_ctg_gfa_seq_fa_len_circular_1344835_1343465 or Rectum_out_p_ctg_gfa_seq_fa_len_circular_1597176_1595632 or Rectum_out_p_ctg_gfa_seq_fa_len_circular_588327_589973
   KEGG R04952; MetaNetX MNXR109245

7. 3-hydroxyacyl-[acyl-carrier-protein] dehydratase (n-C4:0), EC 4.2.1.59, 4.2.1.58, 4.2.1.60, 4.2.1.61
   (R)-3-Hydroxyacyl-[acyl-carrier protein] <=> H2O + But-2-enoyl-[acyl-carrier protein]  (cytosol)

8. (3R)-3-Hydroxybutanoyl-[acyl-carrier-protein] hydro-lyase, EC 2.3.1.85, 2.3.1.86
   D-3-Hydroxyhexanoyl-[acp] <=> H2O + (2E)-Hexenoyl-[acp]  (cytosol)
   Genes: Rectum_out_p_ctg_gfa_seq_fa_len_circular_1053901_1053161 or Rectum_out_p_ctg_gfa_seq_fa_len_circular_1344835_1343465 or Rectum_out_p_ctg_gfa_seq_fa_len_circular_1597176_1595632 or Rectum_out_p_ctg_gfa_seq_fa_len_circular_588327_589973
   KEGG R04954; MetaNetX MNXR94887

9. Hexanoyl-[acyl-carrier protein]:malonyl-CoA C-acyltransferase(decarboxylating, oxoacyl- and enoyl-reducing), EC 1.3.1.9
   H+ + NADH + (2E)-Hexenoyl-[acp] => NAD + Hexanoyl-ACP  (cytosol)
   Genes: Rectum_out_p_ctg_gfa_seq_fa_len_circular_1053901_1053161 or Rectum_out_p_ctg_gfa_seq_fa_len_circular_1344835_1343465 or Rectum_out_p_ctg_gfa_seq_fa_len_circular_1597176_1595632 or Rectum_out_p_ctg_gfa_seq_fa_len_circular_588327_589973 or Rectum_out_p_ctg_gfa_seq_fa_len_circular_966017_965253
   KEGG R04955; MetaNetX MNXR109246

10. hexanoyl-[acyl-carrier protein]:malonyl-[acyl-carrier-protein] C-acyltransferase (decarboxylating), EC 2.3.1.179, 2.3.1.41
   H+ + Hexanoyl-ACP + Malonyl-acyl-carrierprotein- => CO2 + 3-oxooctanoyl-acp + ACP  (cytosol)
   Genes: Rectum_out_p_ctg_gfa_seq_fa_len_circular_1053119_1051896 or Rectum_out_p_ctg_gfa_seq_fa_len_circular_1053901_1053161 or Rectum_out_p_ctg_gfa_seq_fa_len_circular_1055771_1054851 or Rectum_out_p_ctg_gfa_seq_fa_len_circular_1344835_1343465 or Rectum_out_p_ctg_gfa_seq_fa_len_circular_1597176_1595632 or Rectum_out_p_ctg_gfa_seq_fa_len_circular_588327_589973
   KEGG R04957; MetaNetX MNXR109248

11. (3R)-3-Hydroxypalmitoyl-[acyl-carrier-protein] hydro-lyase, EC 2.3.1.85, 2.3.1.86
   R-3-hydroxypalmitoyl-acyl-carrierprotein- <=> H2O + (2E)-Hexadecenoyl-[acp]  (cytosol)
   Genes: Rectum_out_p_ctg_gfa_seq_fa_len_circular_1053901_1053161 or Rectum_out_p_ctg_gfa_seq_fa_len_circular_1344835_1343465 or Rectum_out_p_ctg_gfa_seq_fa_len_circular_1597176_1595632 or Rectum_out_p_ctg_gfa_seq_fa_len_circular_588327_589973
   KEGG R04544; MetaNetX MNXR94881

12. Hexadecanoyl-[acyl-carrier protein]:malonyl-CoA C-acyltransferase(decarboxylating, oxoacyl- and enoyl-reducing), EC 1.3.1.9
   H+ + NADH + (2E)-Hexadecenoyl-[acp] => NAD + hexadecanoyl-acp  (cytosol)
   Genes: Rectum_out_p_ctg_gfa_seq_fa_len_circular_1053901_1053161 or Rectum_out_p_ctg_gfa_seq_fa_len_circular_1344835_1343465 or Rectum_out_p_ctg_gfa_seq_fa_len_circular_1597176_1595632 or Rectum_out_p_ctg_gfa_seq_fa_len_circular_588327_589973 or Rectum_out_p_ctg_gfa_seq_fa_len_circular_966017_965253
   KEGG R04969; MetaNetX MNXR109258

13. trans hexadecenoyl-[acp] reductase, EC 1.3.1.9
   H+ + NADH + (2E)-Hexadecenoyl-[acp] => NAD + Palmitoyl-ACP  (cytosol)
   Genes: Rectum_out_p_ctg_gfa_seq_fa_len_circular_966017_965253

14. (3R)-3-Hydroxybutanoyl-[acyl-carrier-protein] hydro-lyase, EC 2.3.1.85, 2.3.1.86
   (R)-3-Hydroxydecanoyl-[acyl-carrier protein] <=> H2O + (2E)-Decenoyl-[acp]  (cytosol)
   Genes: Rectum_out_p_ctg_gfa_seq_fa_len_circular_1053901_1053161 or Rectum_out_p_ctg_gfa_seq_fa_len_circular_1344835_1343465 or Rectum_out_p_ctg_gfa_seq_fa_len_circular_1597176_1595632 or Rectum_out_p_ctg_gfa_seq_fa_len_circular_588327_589973
   KEGG R04535; MetaNetX MNXR94876

15. Decanoyl-[acyl-carrier protein]:malonyl-CoA C-acyltransferase(decarboxylating, oxoacyl- and enoyl-reducing), EC 1.3.1.9
   H+ + NADH + (2E)-Decenoyl-[acp] => NAD + Decanoyl-ACP  (cytosol)
   Genes: Rectum_out_p_ctg_gfa_seq_fa_len_circular_1053901_1053161 or Rectum_out_p_ctg_gfa_seq_fa_len_circular_1344835_1343465 or Rectum_out_p_ctg_gfa_seq_fa_len_circular_1597176_1595632 or Rectum_out_p_ctg_gfa_seq_fa_len_circular_588327_589973 or Rectum_out_p_ctg_gfa_seq_fa_len_circular_966017_965253
   KEGG R04961; MetaNetX MNXR109252

16. Decanoyl-[acyl-carrier protein]:malonyl-[acyl-carrier-protein] C-acyltransferase (decarboxylating), EC 2.3.1.179, 2.3.1.41
   H+ + Decanoyl-ACP + Malonyl-acyl-carrierprotein- => CO2 + 3-oxododecanoyl-acp + ACP  (cytosol)
   Genes: Rectum_out_p_ctg_gfa_seq_fa_len_circular_1053119_1051896 or Rectum_out_p_ctg_gfa_seq_fa_len_circular_1053901_1053161 or Rectum_out_p_ctg_gfa_seq_fa_len_circular_1055771_1054851 or Rectum_out_p_ctg_gfa_seq_fa_len_circular_1344835_1343465 or Rectum_out_p_ctg_gfa_seq_fa_len_circular_1597176_1595632 or Rectum_out_p_ctg_gfa_seq_fa_len_circular_588327_589973
   KEGG R04963; MetaNetX MNXR109254

17. fatty-acyl-ACP hydrolase, EC 3.1.2.14
   H2O + Decanoyl-ACP => H+ + ACP + Decanoate  (cytosol)
   KEGG R08158; MetaNetX MNXR111735

18. (3R)-3-Hydroxybutanoyl-[acyl-carrier-protein] hydro-lyase, EC 2.3.1.85, 2.3.1.86
   (R)-3-Hydroxyoctanoyl-[acyl-carrier protein] => H2O + (2E)-Octenoyl-[acp]  (cytosol)
   Genes: Rectum_out_p_ctg_gfa_seq_fa_len_circular_1053901_1053161 or Rectum_out_p_ctg_gfa_seq_fa_len_circular_1344835_1343465 or Rectum_out_p_ctg_gfa_seq_fa_len_circular_1597176_1595632 or Rectum_out_p_ctg_gfa_seq_fa_len_circular_588327_589973
   KEGG R04537; MetaNetX MNXR94888

19. Octanoyl-[acyl-carrier protein]:malonyl-CoA C-acyltransferase(decarboxylating, oxoacyl- and enoyl-reducing), EC 1.3.1.9
   H+ + NADH + (2E)-Octenoyl-[acp] => NAD + Octanoyl-ACP  (cytosol)
   Genes: Rectum_out_p_ctg_gfa_seq_fa_len_circular_1053901_1053161 or Rectum_out_p_ctg_gfa_seq_fa_len_circular_1344835_1343465 or Rectum_out_p_ctg_gfa_seq_fa_len_circular_1597176_1595632 or Rectum_out_p_ctg_gfa_seq_fa_len_circular_588327_589973 or Rectum_out_p_ctg_gfa_seq_fa_len_circular_966017_965253
   KEGG R04958; MetaNetX MNXR109249

20. Octanoyl-[acyl-carrier protein]:malonyl-[acyl-carrier-protein] C-acyltransferase (decarboxylating), EC 2.3.1.179, 2.3.1.41
   H+ + Octanoyl-ACP + Malonyl-acyl-carrierprotein- => CO2 + 3-oxodecanoyl-acp + ACP  (cytosol)
   Genes: Rectum_out_p_ctg_gfa_seq_fa_len_circular_1053119_1051896 or Rectum_out_p_ctg_gfa_seq_fa_len_circular_1053901_1053161 or Rectum_out_p_ctg_gfa_seq_fa_len_circular_1055771_1054851 or Rectum_out_p_ctg_gfa_seq_fa_len_circular_1344835_1343465 or Rectum_out_p_ctg_gfa_seq_fa_len_circular_1597176_1595632 or Rectum_out_p_ctg_gfa_seq_fa_len_circular_588327_589973
   KEGG R04960; MetaNetX MNXR109251

21. fatty-acyl-ACP hydrolase, EC 3.1.2.14
   H2O + Octanoyl-ACP => H+ + ACP + octanoate  (cytosol)
   KEGG R08157; MetaNetX MNXR111734

22. (3R)-3-Hydroxypalmitoyl-[acyl-carrier-protein] hydro-lyase, EC 2.3.1.85, 2.3.1.86
   HMA <=> H2O + (2E)-Tetradecenoyl-[acp]  (cytosol)
   Genes: Rectum_out_p_ctg_gfa_seq_fa_len_circular_1053901_1053161 or Rectum_out_p_ctg_gfa_seq_fa_len_circular_1344835_1343465 or Rectum_out_p_ctg_gfa_seq_fa_len_circular_1597176_1595632 or Rectum_out_p_ctg_gfa_seq_fa_len_circular_588327_589973
   KEGG R04568; MetaNetX MNXR94879

23. Tetradecanoyl-[acyl-carrier protein]:malonyl-CoA C-acyltransferase(decarboxylating, oxoacyl- and enoyl-reducing), EC 1.3.1.9
   H+ + NADH + (2E)-Tetradecenoyl-[acp] => NAD + Myristoyl-ACP  (cytosol)
   Genes: Rectum_out_p_ctg_gfa_seq_fa_len_circular_1053901_1053161 or Rectum_out_p_ctg_gfa_seq_fa_len_circular_1344835_1343465 or Rectum_out_p_ctg_gfa_seq_fa_len_circular_1597176_1595632 or Rectum_out_p_ctg_gfa_seq_fa_len_circular_588327_589973 or Rectum_out_p_ctg_gfa_seq_fa_len_circular_966017_965253
   KEGG R04966; MetaNetX MNXR109255

24. Tetradecanoyl-[acyl-carrier protein]:malonyl-[acyl-carrier-protein] C-acyltransferase (decarboxylating), EC 2.3.1.179, 2.3.1.41
   H+ + Myristoyl-ACP + Malonyl-acyl-carrierprotein- => CO2 + 3-oxohexadecanoyl-acp + ACP  (cytosol)
   Genes: Rectum_out_p_ctg_gfa_seq_fa_len_circular_1053119_1051896 or Rectum_out_p_ctg_gfa_seq_fa_len_circular_1053901_1053161 or Rectum_out_p_ctg_gfa_seq_fa_len_circular_1055771_1054851 or Rectum_out_p_ctg_gfa_seq_fa_len_circular_1344835_1343465 or Rectum_out_p_ctg_gfa_seq_fa_len_circular_1597176_1595632 or Rectum_out_p_ctg_gfa_seq_fa_len_circular_588327_589973
   KEGG R04968; MetaNetX MNXR109257

25. fatty-acyl-ACP hydrolase, EC 3.1.2.14
   H2O + Myristoyl-ACP => H+ + ACP + Myristic acid  (cytosol)
   KEGG R08159; MetaNetX MNXR111736

26. Acyl-[acyl-carrier-protein]:malonyl-[acyl-carrier-protein] C-acyltransferase (decarboxylating), EC 2.3.1.179, 2.3.1.41
   H+ + Malonyl-acyl-carrierprotein- + Acetyl-ACP => CO2 + Acetoacetyl-ACP + ACP  (cytosol)
   Genes: Rectum_out_p_ctg_gfa_seq_fa_len_circular_1053119_1051896 or Rectum_out_p_ctg_gfa_seq_fa_len_circular_1053901_1053161 or Rectum_out_p_ctg_gfa_seq_fa_len_circular_1055771_1054851 or Rectum_out_p_ctg_gfa_seq_fa_len_circular_1344835_1343465 or Rectum_out_p_ctg_gfa_seq_fa_len_circular_1597176_1595632 or Rectum_out_p_ctg_gfa_seq_fa_len_circular_588327_589973
   KEGG R04355; MetaNetX MNXR100912

27. acyl-[acyl-carrier-protein]:NAD+ oxidoreductase, EC 1.3.1.9
   H+ + NADH + trans-2,3-Dehydroacyl-[acyl-carrier protein] => NAD + Acyl-[acyl-carrier protein]  (cytosol)
   Genes: Rectum_out_p_ctg_gfa_seq_fa_len_circular_966017_965253
   KEGG R01403; MetaNetX MNXR106970

28. (3R)-3-Hydroxypalmitoyl-[acyl-carrier protein] hydro-lyase, EC 4.2.1.59, 4.2.1.58, 4.2.1.60, 4.2.1.61
   R-3-hydroxypalmitoyl-acyl-carrierprotein- <=> H2O + 2-Hexadecenoyl-[acyl-carrier protein]  (cytosol)

29. rxn07579, EC 1.3.1.9
   H+ + NADH + (2E)-Octadecenoyl-[acp] => NAD + Stearoyl-[acyl-carrier protein]  (cytosol)
   Genes: Rectum_out_p_ctg_gfa_seq_fa_len_circular_966017_965253
   KEGG R07765; MetaNetX MNXR111353

30. RXN-9548, EC 3.1.2.14
   H2O + Stearoyl-[acyl-carrier protein] => H+ + ACP + ocdca  (cytosol)

31. 3-hydroxyacyl-[acyl-carrier-protein] dehydratase (n-C12:1), EC 4.2.1.59, 4.2.1.58, 4.2.1.60, 4.2.1.61
   (R)-3-hydroxy-cis-dodec-5-enoyl-[acyl-carrier protein] => H2O + trans-3-cis-5-dodecenoyl-[acyl-carrier protein]  (cytosol)

32. enoyl-[acyl-carrier-protein] reductase (NADH) (n-C12:1), EC 1.3.1.9
   H+ + NADH + trans-3-cis-5-dodecenoyl-[acyl-carrier protein] <=> NAD + cis-dodec-5-enoyl-[acyl-carrier protein]  (cytosol)
   Genes: Rectum_out_p_ctg_gfa_seq_fa_len_circular_966017_965253

33. 3-hydroxyacyl-[acyl-carrier-protein] dehydratase (n-C14:1), EC 4.2.1.59, 4.2.1.58, 4.2.1.60, 4.2.1.61
   (R)-3-hydroxy-cis-myristol-7-eoyl-[acyl-carrier protein] => H2O + trans-3-cis-7-myristoleoyl-[acyl-carrier protein]  (cytosol)

34. enoyl-[acyl-carrier-protein] reductase (NADH) (n-C14:1), EC 1.3.1.9
   H+ + NADH + trans-3-cis-7-myristoleoyl-[acyl-carrier protein] <=> NAD + Tetradecenoyl-ACP  (cytosol)
   Genes: Rectum_out_p_ctg_gfa_seq_fa_len_circular_966017_965253

35. 3-hydroxyacyl-[acyl-carrier-protein] dehydratase (n-C16:1), EC 4.2.1.59, 4.2.1.58, 4.2.1.60, 4.2.1.61
   (R)-3-hydroxy-cis-palm-9-eoyl-[acyl-carrier protein] => H2O + trans-3-cis-9-palmitoleoyl-[acyl-carrier protein]  (cytosol)

36. enoyl-[acyl-carrier-protein] reductase (NADH) (n-C16:1), EC 1.3.1.9
   H+ + NADH + trans-3-cis-9-palmitoleoyl-[acyl-carrier protein] <=> NAD + Hexadecenoyl-ACP  (cytosol)
   Genes: Rectum_out_p_ctg_gfa_seq_fa_len_circular_966017_965253

37. 3-hydroxyacyl-[acyl-carrier-protein] dehydratase (n-C18:0), EC 4.2.1.59, 4.2.1.58, 4.2.1.60, 4.2.1.61
   R-3-Hydroxyoctadecanoyl-acyl-carrierprotein- => H2O + trans-octadec-2-enoyl-[acyl-carrier protein]  (cytosol)
   KEGG R07764; MetaNetX MNXR94883

38. 3-hydroxyacyl-[acyl-carrier-protein] dehydratase (n-C18:1), EC 4.2.1.59, 4.2.1.58, 4.2.1.60, 4.2.1.61
   (R)-3-hydroxy-cis-vacc-11-enoyl-[acyl-carrier protein] => H2O + trans-3-cis-11-vacceoyl-[acyl-carrier protein]  (cytosol)

39. enoyl-[acyl-carrier-protein] reductase (NADH) (n-C18:1), EC 1.3.1.9
   H+ + NADH + trans-3-cis-11-vacceoyl-[acyl-carrier protein] <=> NAD + Octadecenoyl-ACP  (cytosol)
   Genes: Rectum_out_p_ctg_gfa_seq_fa_len_circular_966017_965253

40. fatty-acyl-ACP hydrolase, EC 3.1.2.14
   H2O + Octadecanoyl-ACP => H+ + ACP + ocdca  (cytosol)